1423802.4 (emmamglass/ProbioticsAndWomensHealth): Primary bile acid biosynthesis
Organism: Lentilactobacillus senioris DSM 24302 = JCM 17472
4 reactions and 2 genes.
The model file names no subsystems; reactions are grouped by the subsystem or pathway that their identifiers have in BiGG, VMH, KEGG or MetaCyc, so a group may be only a fragment of its pathway.
The model names genes by KEGG entries, such as cbf:CLI_2250. These are probably homologs, not this organism's own genes.

1. Glycochenodeoxycholate amidohydrolase, EC 3.5.1.24
   Glycochenodeoxycholate + H2O <=> Chenodiol + Glycine  (cytosol)
   Genes: cbf:CLI_2250 or roc:HF520_07105

2. Glycocholate amidohydrolase, EC 3.5.1.24
   Glycocholate + H2O <=> Cholate + Glycine  (cytosol)
   Genes: cbf:CLI_2250 or roc:HF520_07105

3. Taurocholate amidohydrolase, EC 3.5.1.24
   Taurocholate + H2O <=> Taurine + Cholate  (cytosol)
   Genes: cbf:CLI_2250 or roc:HF520_07105

4. chenodeoxycholoyltaurine amidohydrolase, EC 3.5.1.24, 3.5.1.74
   Taurochenodeoxycholate + H2O <=> Taurine + Chenodiol  (cytosol)
   Genes: cbf:CLI_2250 or roc:HF520_07105